EMBL GEMs Novosphingobium barchaimii NS277: genome-scale metabolic model of Novosphingobium barchaimii NS277
Built automatically with CarveMe from the RefSeq genome (Machado et al. 2018, PMID 30192979).

The model has 1551 reactions, 1124 metabolites and 646 genes. Metabolites by compartment: cytosol 787, periplasm 192, extracellular space 145.
The model file names no subsystems; reactions are grouped by the subsystem or pathway that their identifiers have in BiGG, VMH, KEGG or MetaCyc, so a group may be only a fragment of its pathway.

Subsystems (reactions, genes):
- Exchange and demand reactions: 146, 0
- Glycerophospholipid metabolism: 130, 19
- Cofactor and Prosthetic Group Biosynthesis: 123, 93
- Cell Envelope Biosynthesis: 110, 44
- Transport, Inner Membrane: 102, 25
- Nucleotide Salvage Pathway: 89, 42
- Transport, Outer Membrane Porin: 80, 3
- Alternate Carbon Metabolism: 67, 50
- Membrane Lipid Metabolism: 52, 30
- Transport: 36, 16
- Inorganic Ion Transport and Metabolism: 33, 25
- Transport, extracellular: 30, 8
- Arginine and proline metabolism: 29, 26
- Transport, Outer Membrane: 27, 11
- Murein Recycling: 27, 17
- Purine and Pyrimidine Biosynthesis: 23, 22
- PHAs Metabolism: 22, 2
- Oxidative Phosphorylation: 22, 32
- Valine, leucine, and isoleucine metabolism: 20, 15
- Glycolysis / Gluconeogenesis: 20, 23
- Tyrosine, Tryptophan, and Phenylalanine Metabolism: 19, 20
- Lysine metabolism: 16, 6
- Cysteine Metabolism: 13, 21
- Threonine and Lysine Metabolism: 13, 16
- Folate Metabolism: 13, 10
- Reactions with no subsystem: 13, 10
- Aromatic Compound degradation: 12, 6
- Methionine Metabolism: 12, 10
- Pentose phosphate pathway: 12, 11
- Murein Biosynthesis: 12, 6
- Amino acids and related molecules: 11, 8
- Citric Acid Cycle: 11, 11
- Histidine metabolism: 11, 12
- Glycine and Serine Metabolism: 9, 9
- Carbohydrates and related molecules: 8, 4
- Tyrosine metabolism: 7, 6
- Pyruvate metabolism: 7, 6
- Alanine and Aspartate Metabolism: 7, 8
- Anaplerotic Reactions: 7, 8
- 4 hydroxyphenylacetate catabolism: 6, 3
- Aromatic Compounds Degradation, B Ketoadipate pathway: 6, 3
- Lipids: 6, 6
- Vitamins and Cofactor Biosynthesis: 6, 4
- Fatty acid activation: 5, 7
- Methylglyoxal Metabolism: 4, 5
- Energy Metabolism: 4, 6
- Valine, leucine and isoleucine degradation: 4, 3
- Glycine, serine, alanine, and threonine metabolism: 4, 4
- Nitrogen metabolism: 4, 3
- Glycolysis: 3, 1
- Fatty Acid Degradation: 3, 8
- Butanoate metabolism: 3, 4
- Nucleotide Metabolism: 3, 3
- TCA cycle: 3, 3
- Sulfur metabolism: 3, 3
- Amino Acid Metabolism: 3, 4
- Polyprenyl Metabolism: 3, 2
- Phosphate and sulfur: 3, 1
- Central Metabolism: 3, 4
- Galactose metabolism: 3, 0
- Glutamate metabolism: 3, 4
- Glucan Metabolism: 3, 1
- Nucleotides: 2, 3
- Glycerolipid metabolism: 2, 2
- Redox Metabolism: 2, 3
- Folate biosynthesis: 2, 1
- Riboflavin metabolism: 2, 3
- Photosynthesis: 2, 1
- Respiratory chain: 2, 3
- Glyoxylate and dicarboxylate metabolism: 2, 4
- Glyoxylate Metabolism: 2, 1
- Sugar Metabolism: 2, 1
- NAD Metabolism: 2, 1
- Biomass and maintenance functions: 2, 3
- Fatty Acid Metabolism: 2, 0
- Respiration: 2, 2
- Nucleotides and nucleic acids: 2, 4
- Glycogen and sucrose metabolism: 2, 1
- Benzoate degradation: 1, 2
- Aminosugars metabolism: 1, 0
- Vitamins & Cofactor Biosynthesis: 1, 1
- Coenzymes and prosthetic groups: 1, 1
- IMP Biosynthesis: 1, 2
- beta-Alanine metabolism: 1, 0
- Glycine, serine and threonine metabolism: 1, 2
- Alternate Carbon and Nitrogen source, Amines and Polyamines Metabolism: 1, 2
- Other Amino Acid Metabolism: 1, 1
- Purine metabolism: 1, 0
- Pyrimidine metabolism: 1, 1
- UTP/CTP de novo Synthesis: 1, 1
- Tetrahydrobiopterin: 1, 0
- Cellulose Metabolism: 1, 1
- Methane metabolism: 1, 2
- Wood Ljungadhl Pathway: 1, 1
- Membrane bioenergetics: 1, 0
- Putative Transporters: 1, 0
- Calvin cycle/Pentose phosphate pathway: 1, 1
- Glutathione metabolism: 1, 2
- Starch and sucrose metabolism: 1, 1
- Fructose and mannose metabolism: 1, 1
- Inositol phosphate metabolism: 1, 0
- 1 2 Propanediol Catabolism: 1, 1
- Inositol Metabolism: 1, 1
- Propanoate metabolism: 1, 0
- Other: 1, 0
- Homogentisate Pathway: 1, 1
- Oxidoreduction of electron transfer metabolites: 1, 1
- Cofactor and Prosthetic Group Metabolism: 1, 3

Biomass reaction Biomass reaction: 0.000215957 10-Formyltetrahydrofolate + 0.497466 L-Alanine + 0.000215957 S-Adenosyl-L-methionine + 0.286451 L-Arginine + 0.233442 L-Asparagine + 0.233442 L-Aspartate + 52.4155 ATP + 0.00504062 Calcium + 0.00504062 Chloride + 0.000557809 Coenzyme A + 9.68419e-05 Co2+ + 0.129292 CTP + 0.000686609 Cu2+ + 0.0886878 L-Cysteine + 0.0253397 DATP + 0.0261638 DCTP + 0.0261638 DGTP + 0.0253397 DTTP + 0.000215957 Flavin adenine dinucleotide oxidized + 0.00650293 Fe2+ + 0.00756142 Fe3+ + 0.254849 L-Glutamine + 0.254849 L-Glutamate + 0.59329 Glycine + 0.208303 GTP + 47.0666 H2O + 0.0917461 L-Histidine + 0.281354 L-Isoleucine + 0.189029 Potassium + 0.436303 L-Leucine + 0.332324 L-Lysine + 0.148832 L-Methionine + 0.00840103 Magnesium + 0.000215957 5,10-Methylenetetrahydrofolate + 0.000669178 Mn2+ + 9.68419e-05 Menaquinol 8 + 0.00177318 Nicotinamide adenine dinucleotide + 0.000432883 Nicotinamide adenine dinucleotide phosphate + 0.179414 L-Phenylalanine + 0.214074 L-Proline + 0.000215957 Pyridoxal 5'-phosphate + 0.000215957 Riboflavin + 0.208977 L-Serine + 0.004201 Sulfate + 0.000215957 5,6,7,8-Tetrahydrofolate + 0.000215957 Thiamine diphosphate + 0.245675 L-Threonine + 0.0550478 L-Tryptophan + 0.133541 L-Tyrosine + 0.0968419 Undecaprenyl-diphospho-N-acetylmuramoyl-(N-acetylglucosamine)-L-ala-D-glu-meso-2,6-diaminopimeloyl-D-ala-D-ala + 0.139553 UTP + 0.409798 L-Valine + 0.000330231 Zinc => 52.2462 ADP + 52.2462 H+ + 52.242 Phosphate + 0.749462 Diphosphate